AGORA2 Pseudomonas fluorescens Q8r1 96: Glycine, serine, alanine, and threonine metabolism
Organism: Pseudomonas fluorescens Q8r1 96
24 reactions and 58 genes.
Reactions are grouped by the subsystem they have in other AGORA2 strains.

- L-aspartate + ATP → 4-Phospho-L-aspartate + ADP in the cytoplasm. aspartate kinase, irreversible, encoded by 1038923.3.4329.peg.
- L-Aspartate 4-semialdehyde + NADP+ + phosphate ⇌ 4-Phospho-L-aspartate + H+ + NADPH in the cytoplasm. aspartate-semialdehyde dehydrogenase (EC 1.2.1.11), encoded by 1038923.3.1280_2.peg or 1038923.3.3854_2.peg or 1038923.3.3855_2.peg or 1038923.3.5758_2.peg.
- Choline sulfate + H2O → Choline + H+ + sulfate in the cytoplasm. Choline sulfate sulfohydrolase (EC 3.1.6.6), encoded by PFLQ8_RS27800.
- Choline + NAD+ → betaine aldehyde + H+ + NADH in the cytoplasm. choline dehydrogenase (EC 1.1.1.-, 1.1.1.1), encoded by PFLQ8_RS02075 or PFLQ8_RS11120.
- betaine aldehyde + H2O + NAD+ → glycine betaine + 2 H+ + NADH in the cytoplasm. betaine-aldehyde dehydrogenase (EC 1.2.1.8), encoded by PFLQ8_RS02080.
- betaine aldehyde + H2O + NADP+ → glycine betaine + 2 H+ + NADPH in the cytoplasm. betaine-aldehyde dehydrogenase (EC 1.2.1.8), encoded by PFLQ8_RS02080.
- O2 + D-proline → 1-pyrroline-2-carboxylate + Hydrogen peroxide + H+ in the cytoplasm. pro-D[c]:oxygen oxidoreductase (deaminating) (EC 1.4.3.3), encoded by PFLQ8_RS12495.
- H+ + 3-hydroxypyruvate + NADH ⇌ D-glycerate + NAD+ in the cytoplasm. glycerate dehydrogenase (EC 1.1.1.29), encoded by PFLQ8_RS05095.
- H+ + 3-hydroxypyruvate + NADPH ⇌ D-glycerate + NADP+ in the cytoplasm. Glycerate dehydrogenase (NADP) (EC 1.1.1.79, 1.1.1.81), encoded by PFLQ8_RS05095.
- L-homoserine + NAD+ ⇌ L-Aspartate 4-semialdehyde + H+ + NADH in the cytoplasm. homoserine dehydrogenase (NADH) (EC 1.1.1.3), encoded by 1038923.3.1006.peg or 1038923.3.3025.peg or 1038923.3.5080.peg.
- L-homoserine + NADP+ ⇌ L-Aspartate 4-semialdehyde + H+ + NADPH in the cytoplasm. homoserine dehydrogenase (NADPH) (EC 1.1.1.3), encoded by 1038923.3.1006.peg or 1038923.3.3025.peg or 1038923.3.5080.peg.
- ATP + L-homoserine → ADP + H+ + O-phosphonato-L-homoserine(2-) in the cytoplasm. homoserine kinase (EC 2.7.1.39), encoded by 1038923.3.3964_6.peg or 1038923.3.42_6.peg.
- H2O + O-phosphonato-L-homoserine(2-) → phosphate + L-threonine in the cytoplasm. Threonine Synthase (EC 4.2.3.1), encoded by 1038923.3.1007.peg or 1038923.3.3027.peg or 1038923.3.4735.peg or 1038923.3.5082.peg.
- L-threonine ⇌ Acetaldehyde + Glycine in the cytoplasm. Threonine Aldolase (EC 4.1.2.5), encoded by 1038923.3.4331.peg or 1038923.3.5316.peg.
- Glycine + H+ + Lipoylprotein → S-Aminomethyldihydrolipoylprotein + CO2 in the cytoplasm. glycine-cleavage complex (EC 1.4.4.2), encoded by PFLQ8_RS06405.
- S-Aminomethyldihydrolipoylprotein + 5,6,7,8-Tetrahydrofolate → Dihydrolipolprotein + 5,10-Methylenetetrahydrofolate + Ammonium in the cytoplasm. glycine cleavage complex (EC 2.1.2.10), encoded by (PFLQ8_RS06410 or PFLQ8_RS01185) and (PFLQ8_RS01180 or PFLQ8_RS06395 or PFLQ8_RS17215).
- Dihydrolipolprotein + NAD+ → H+ + Lipoylprotein + NADH in the cytoplasm. glycine-cleavage complex (EC 1.8.1.4), encoded by (PFLQ8_RS06405 and (PFLQ8_RS06410 or PFLQ8_RS01185)) or (unknown gene and (PFLQ8_RS01185 or PFLQ8_RS06410) and unknown gene).
- L-serine + 5,6,7,8-Tetrahydrofolate ⇌ Glycine + H2O + 5,10-Methylenetetrahydrofolate in the cytoplasm. Glycine Hydroxymethyltransferase, Reversible (EC 2.1.2.1), encoded by 1038923.3.3872.peg or 1038923.3.4736.peg or 1038923.3.4955.peg or 1038923.3.5314.peg.
- Acetyl-CoA + Glycine ⇌ L-2-amino-3-oxobutanoic acid + CoA in the cytoplasm. glycine C-acetyltransferase (EC 2.3.1.29), encoded by 1038923.3.1324_4.peg.
- L-threonine → 2-Oxobutanoate + Ammonium in the cytoplasm. L-Threonine Deaminase (EC 4.3.1.19), encoded by 1038923.3.2446_1.peg or 1038923.3.262_3.peg or 1038923.3.3088_3.peg or 1038923.3.4699_2.peg.
- 3-Phospho-D-glycerate + NAD+ ⇌ 3-phosphonatooxypyruvate(3-) + H+ + NADH in the cytoplasm. 3-Phospho-D-glycerateNAD+ 2-oxidoreductase (EC 1.1.1.95), encoded by 1038923.3.1396.peg or 1038923.3.269.peg or 1038923.3.2993.peg or 1038923.3.3317.peg or 1038923.3.3514.peg or 1038923.3.3996.peg or 1038923.3.902.peg.
- 3-phosphonatooxypyruvate(3-) + L-glutamate → 2-Oxoglutarate + O-Phospho-L-serine in the cytoplasm. Phosphoserine Transaminase (EC 2.6.1.52), encoded by 1038923.3.1594_2.peg.
- H2O + O-Phospho-L-serine → phosphate + L-serine in the cytoplasm. Phosphoserine Phosphatase (L-Serine) (EC 3.1.3.3), encoded by 1038923.3.2422_4.peg or 1038923.3.260_4.peg or 1038923.3.4219_4.peg or 1038923.3.5466_4.peg or 1038923.3.563_4.peg.
- H2O + O2 + Sarcosine → formaldehyde + Glycine + Hydrogen peroxide in the cytoplasm. sarcosine oxidase (EC 1.5.3.1), encoded by (PFLQ8_RS13605 or PFLQ8_RS17280 or PFLQ8_RS02255 or PFLQ8_RS17200) and (PFLQ8_RS05050 or PFLQ8_RS17270 or PFLQ8_RS05600 or PFLQ8_RS02245).